SRR9206218.asm1 (Gibbons-Lab/2021_microbiome_course_data), a genome-scale metabolic model of an organism or community that the file does not name: subsystems with one or two reactions
The model file names no subsystems; reactions are grouped by the subsystem or pathway that their identifiers have in BiGG, VMH, KEGG or MetaCyc, so a group may be only a fragment of its pathway.

1. R Propane 1 2 diol dehydratase
   (R)-Propane-1,2-diol => H2O + Propanal  (cytosol)
Subsystem: 1 2 Propanediol Catabolism

1. 1,3-propanediol dehydrogenase
   H+ + L-Lactaldehyde + NADPH <=> 1,3-Propanediol + NADP+  (cytosol)
   Genes: k141_601_59
Subsystem: Alternate Carbon

1. 2-dehydropantoate formaldehyde-lyase (3-methyl-2-oxobutanoate-forming), EC 2.1.2.11, 4.1.2.12
   2-Dehydropantoate <=> 3-Methyl-2-oxobutanoate + Formaldehyde  (cytosol)
   Genes: k141_450_49
2. Pantoate---beta-alanine ligase, EC 6.3.2.1
   Beta-Alanine + ATP + (R)-Pantoate => AMP + H+ + (R)-Pantothenate + Diphosphate  (cytosol)
   Genes: k141_601_12
Subsystem: Pantothenate and CoA biosynthesis

1. 4-Aminobutyraldehyde:NAD+ oxidoreductase, EC 1.2.1.3
   4-Aminobutanal + H2O + NADP+ <=> 4-Aminobutanoate + 2 H+ + NADPH  (cytosol)
   Genes: k141_1042_104
Subsystem: Urea cycle and metabolism of amino groups

1. Aldehyde dehydrogenase  4 hydroxyphenylacetaldehyde  NAD, EC 1.2.1.53
   4-Hydroxyphenylacetaldehyde + H2O + NAD+ <=> 4-Hydroxyphenylacetate + 2 H+ + NADH  (cytosol)
   Genes: k141_1042_104
2. OPET decarboxylase
   5-Carboxy-2-oxohept-3-enedioate + H+ => 2-Hydroxyhepta-2-4-dienedioate + CO2  (cytosol)
   Genes: k141_1042_83
Subsystem: Aromatic Acid Breakdown

1. Acetoacetyl CoA reductase, EC 1.1.1.36
   Acetoacetyl-CoA + H+ + NADPH <=> (R)-3-Hydroxybutyryl-CoA + NADP+  (cytosol)
   Genes: k141_49_5
Subsystem: PHB byosynthesis

1. Phosphoacetylglucosamine mutase, EC 5.4.2.3
   N-Acetyl-D-glucosamine 6-phosphate <=> N-Acetyl-D-glucosamine 1-phosphate  (cytosol)
Subsystem: Aminosugars metabolism

1. Acetoin dehydrogenase
   R Acetoin + CoA + NAD+ => Acetaldehyde + Acetyl-CoA + H+ + NADH  (cytosol)
   Genes: k141_1254_50
Subsystem: Alternate Carbon, Butanediol Metabolism

1. 2 aminoethylphosphonate pyruvate transaminase, EC 2.6.1.37
   2-Aminoethylphosphonate + Pyruvate => Phosphonoacetaldehyde + L-Alanine + H+  (cytosol)
Subsystem: aminophosphonate metabolism

1. O-aceytlhomoserine thiol lyase
   O Acetyl L homoserine + Hydrogen sulfide => Acetate + L-Homocysteine + H+  (cytosol)
   Genes: k141_1254_12
Subsystem: Amino acid metabolism: Cysteine and Methionine metabolism

1. Phosphoribosylaminoimidazole carboxylase, EC 4.1.1.21
   5-amino-1-(5-phospho-D-ribosyl)imidazole + CO2 <=> 5-amino-1-(5-phospho-D-ribosyl)imidazole-4-carboxylate + H+  (cytosol)
   Genes: k141_1153_53 or k141_1153_54 or (k141_1153_53 and k141_1153_54)
Subsystem: IMP Biosynthesis

1. Alcohol dehydrogenase  glycerol  NADP, EC 1.1.1.2, 1.1.1.21, 1.1.1.372, 1.1.1.72
   D-Glyceraldehyde + H+ + NADPH <=> Glycerol + NADP+  (cytosol)
   Genes: k141_1042_165 or k141_1254_1 or k141_1393_5
2. D-Glyceraldehyde dehydrogenase, EC 1.2.1.3
   D-Glyceraldehyde + H2O + NAD+ => (R)-Glycerate + 2 H+ + NADH  (cytosol)
   Genes: k141_1042_104
Subsystem: Glycerolipid metabolism

1. Aldehyde dehydrogenase (indole-3-acetaldehyde, NAD), EC 1.2.1.3
   H2O + Indole 3 acetaldehyde + NAD+ => 2 H+ + Indole 3 acetate + NADH  (cytosol)
   Genes: k141_1042_104
2. Tryptophan transaminase, EC 2.6.1.27
   2-Oxoglutarate + L-Tryptophan <=> L-Glutamate + Indolepyruvate  (cytosol)
   Genes: k141_1309_6
Subsystem: Tryptophan metabolism

1. ALDH_1
   H2O + (S)-Methylmalonate semialdehyde + NAD+ <=> 2 H+ + Methylmalonate + NADH  (cytosol)
Subsystem: Lysine degradation

1. Amidase, EC 3.5.1.4
   Acetamide + H2O => Acetate + Ammonium  (cytosol)
   Genes: k141_1309_2
2. NH4OH dissociation
   H+ + Ammonium hydroxide <=> H2O + Ammonium  (cytosol)
Subsystem: Other Amino Acid Metabolism

1. Acetamidase, EC 3.5.1.4
   Acetamide + H2O => Acetate + Ammonium  (cytosol)
   Genes: k141_1133_6
2. MSADC
   H+ + Malonate semialdehyde <=> Acetaldehyde + CO2  (cytosol)
Subsystem: Alanine, aspartate and glutamate metabolism

1. S-adenosylmethione:2-demthylmenaquinone methyltransferase (menaquinone 8)
   2-Demethylmenaquinone 8 + S-Adenosyl-L-methionine + H+ => S-Adenosyl-L-homocysteine + Menaquinol 8  (cytosol)
   Genes: k141_864_1
Subsystem: Ubiquinone Biosynthesis

1. ATP:pantetheine-4'-phosphate adenylyltransferase, EC 2.7.7.3
   ATP + H+ + Pantetheine 4'-phosphate => Dephospho-CoA + Diphosphate  (cytosol)
   Genes: k141_1401_36
Subsystem: Cofactor and Prosthetic Group Biosynthesis, Pantothenate and CoA Biosynthesis

1. Arabinose reductase, EC 1.1.1.2, 1.1.1.21
   L-Arabinose + H+ + NADPH => L Arabinitol + NADP+  (cytosol)
   Genes: k141_1254_1 or k141_1393_5
Subsystem: Pentose and glucuronate interconversions

1. Arginase, EC 3.5.3.1
   L-Arginine + H2O => Ornithine + Urea  (cytosol)
   Genes: k141_608_19
Subsystem: Urea cycle/amino group metabolism

1. L-aspartate oxidase, EC 1.4.1.21
   L-Aspartate + NAD+ => 2 H+ + Iminoaspartate + NADH  (cytosol)
   Genes: k141_1343_20
2. L-aspartate oxidase, EC 1.4.1.21
   L-Aspartate + NADP+ => 2 H+ + Iminoaspartate + NADPH  (cytosol)
   Genes: k141_1343_20
Subsystem: Nicotinate and nicotinamide metabolism

1. Beta glucosidase  periplasmic
   Cellobiose + H2O => 2 D-Glucose  (periplasm)
   Genes: k141_450_60
Subsystem: Cell Envelope Biosynthesis, Cellulose Metabolism

1. Catalase, EC 1.11.1.21, 1.11.1.6
   2 Hydrogen peroxide => 2 H2O + O2  (cytosol)
   Genes: k141_1014_2
2. Superoxide dismutase, EC 1.15.1.1
   2 H+ + 2 Superoxide anion => Hydrogen peroxide + O2  (cytosol)
   Genes: k141_1343_61 or k141_450_20
Subsystem: ROS Detoxification

1. Choline dehydrogenase  FAD dependent, EC 1.1.99.1
   Choline + FAD => Betaine aldehyde + FADH2  (cytosol)
Subsystem: Other function

1. Ketoglutarate semialdehyde dehydrogenase
   2 5 Dioxopentanoate + H2O + NADP+ <=> 2-Oxoglutarate + 2 H+ + NADPH  (cytosol)
Subsystem: Alternate Carbon, Ascorbate and Aldarate Metabolism

1. Menaquinone:FAD oxidoreductase
   FADH2 + Menaquinone 8 => FAD + Menaquinol 8  (cytosol)
   Genes: k141_1131_23 or (k141_1131_22 and k141_1131_23)
2. Formate Dehydrogenase (menaquinone-8) (periplasm) 2 protons, EC 1.2.2.1
   Formate [periplasm] + 3 H+ [cytosol] + Menaquinone 8 [cytosol] => CO2 [periplasm] + 2 H+ [periplasm] + Menaquinol 8 [cytosol]
   Genes: k141_927_1
Subsystem: Energy Metabolism

1. Formate dehydrogenase, EC 1.2.1.2
   Formate + NAD+ => CO2 + NADH  (cytosol)
   Genes: k141_31_59 or k141_927_1
Subsystem: Methane metabolism

1. FMN dependent monooxygenase  hexanesulfonate
   Flavin mononucleotide reduced C17H21N4O9P + Hexanesulfonate + O2 => FMN C17H19N4O9P + H2O + H+ + Hexanal + Sulfite  (cytosol)
2. FMN dependent monooxygenase  taurine
   Flavin mononucleotide reduced C17H21N4O9P + O2 + Taurine => Aminoacetaldehyde C2H5NO + FMN C17H19N4O9P + H2O + H+ + Sulfite  (cytosol)
Subsystem: Phosphate and sulfur

1. Farnesyltranstransferase, EC 2.5.1.29
   Farnesyl diphosphate + Isopentenyl diphosphate => Geranylgeranyl diphosphate + Diphosphate  (cytosol)
   Genes: k141_1042_40 or k141_608_62 or k141_702_32
2. Hydroxymethylglutaryl CoA synthase, EC 2.3.3.10
   Acetoacetyl-CoA + Acetyl-CoA + H2O => CoA + H+ + Hydroxymethylglutaryl CoA  (cytosol)
Subsystem: Cholesterol metabolism

1. D-glucarate transport via proton symport, reversible
   D-Glucarate [extracellular space] + H+ [extracellular space] => D-Glucarate [cytosol] + H+ [cytosol]
   Genes: k141_1131_9
2. 4-aminobutyrate/glutamate antiport
   4-Aminobutanoate [cytosol] + L-Glutamate [extracellular space] <=> 4-Aminobutanoate [extracellular space] + L-Glutamate [cytosol]
   Genes: k141_728_52
Subsystem: Putative Transporters

1. Glucan hydrolysis by beta-1,4- and beta-1,3 glucosidase
   Beta-1,3/1,4-glucan (Barley, n=4, Glc beta1->3,4 Glc) + 3 H2O => 4 D-Glucose  (cytosol)
   Genes: k141_450_60 or k141_601_98
2. Glucan hydrolysis by beta-1,4- and beta-1,3 glucosidase
   Beta-1,3/1,4-glucan (Barley, n=6, Glc beta1->3,4 Glc) + 5 H2O => 6 D-Glucose  (cytosol)
   Genes: k141_450_60 or k141_601_98
Subsystem: Glucan Metabolism

1. Glycolate dehydrogenase (NAD), EC 1.1.1.26, 1.1.1.29, 1.1.1.79
   Glyoxylate + H+ + NADH => Glycolate + NAD+  (cytosol)
   Genes: k141_1186_25
Subsystem: Glyoxylate Metabolism

1. Gylcine dehydrogenase (deamidating)
   Glyoxylate + H+ + NADH + Ammonium => Glycine + H2O + NAD+  (cytosol)
   Genes: k141_1133_15
Subsystem: Photorespiration/Glyoxylate Degredation

1. Glyoxalase I; Ni-dependent, EC 4.4.1.5
   (R)-S-Lactoylglutathione <=> Reduced glutathione + Methylglyoxal  (cytosol)
   Genes: k141_608_53
Subsystem: Calvin cycle/Pentose phosphate pathway

1. Glutathione peridoxase, EC 1.11.1.9
   2 Reduced glutathione + Hydrogen peroxide => Oxidized glutathione + 2 H2O  (cytosol)
   Genes: k141_1254_30
Subsystem: Glutathione metabolism

1. Bidirectional [NiFe] Hydrogenase, EC 1.12.1.3, 1.12.1.5
   H+ + NADPH <=> Hydrogen + NADP+  (cytosol)
Subsystem: Hydrogen production

1. Trans-hexaprenyltranstransferase, EC 2.5.1.-
   All trans Hexaprenyl diphosphate + Isopentenyl diphosphate => All-trans-Heptaprenyl diphosphate + Diphosphate  (cytosol)
   Genes: k141_1042_40
Subsystem: Teichoic acid biosynthesis

1. 2-hydroxyhepta-2,4-diene-1,7-dioate isomerase
   2-Hydroxyhepta-2-4-dienedioate <=> 2-Oxohept-3-ene-1,7-dioate  (cytosol)
   Genes: k141_1042_83
2. 2-oxo-hept-3-ene-1,7-dioate hydratase, EC 4.2.1.-
   2-Oxohept-3-ene-1,7-dioate + H2O => 2,4-Dihydroxyhept-2-enedioate  (cytosol)
Subsystem: Tyrosine metabolism

1. 3-Mercaptopyruvate:Cyanide Sulfurtransferase
   Mercaptopyruvate + Sulfite => Pyruvate + Thiosulfate  (cytosol)
Subsystem: Sulfite metabolism

1. B-ketoacyl synthetase (palmitate, n-C16:0), EC 2.3.1.41, 2.3.1.85
   Acetyl-CoA + 20 H+ + 7 Malonyl CoA + 14 NADPH => 7 CO2 + 8 CoA + 6 H2O + Hexadecanoate (n-C16:0) + 14 NADP+  (cytosol)
   Genes: (k141_463_29 and k141_79_19) or (k141_463_29 and k141_49_5 and k141_579_4) or (k141_463_29 and k141_49_5 and k141_579_4 and k141_79_19 and k141_984_54)
Subsystem: Fatty acid elongation

1. R00457
   2-Oxoglutarate + L-Lysine <=> L 2 Aminoadipate 6 semialdehyde + L-Glutamate  (cytosol)
Subsystem: L-alpha-aminoadipic acid (L-AAA) biosynthesis

1. Laminaribiase
   H2O + Laminaribiose => 2 D-Glucose  (cytosol)
   Genes: k141_450_60 or k141_601_98
Subsystem: Laminarine Metabolism

1. 2-C-methyl-D-erythritol 4-phosphate cytidylyltransferase
   2-C-methyl-D-erythritol 4-phosphate + CTP + H+ => 4-(cytidine 5'-diphospho)-2-C-methyl-D-erythritol + Diphosphate  (cytosol)
   Genes: k141_845_2
Subsystem: Cofactor and Prosthetic Group Biosynthesis, Terpenoid backbone biosynthesis

1. 5, 10 methylenetetrahydrofolate reductase NADPH, EC 1.5.1.20
   2 H+ + 5,10-Methylenetetrahydrofolate + NADPH => 5-Methyltetrahydrofolate + NADP+  (cytosol)
   Genes: k141_1401_11
Subsystem: Cofactor biosynthesis: Folate biosynthesis

1. Nalpha-(beta-alanyl)-L-histidine hydrolase IR
   L-Carnosine + H2O => Beta-Alanine + L-Histidine  (cytosol)
   Genes: k141_1014_9 or k141_1133_13 or k141_1231_46
Subsystem: beta-Alanine metabolism

1. NDH 1
   3 H+ [cytosol] + Menaquinone 6 [cytosol] + NADPH [cytosol] => 2 H+ [extracellular space] + Menaquinol 6 [cytosol] + NADP+ [cytosol]
   Genes: k141_1343_63 and k141_1343_64 and k141_1343_65 and k141_1343_67 and k141_1343_71 and k141_1343_73
Subsystem: Respiratory chain

1. Ammomnium proton dissociation
   H+ + Ammonia <=> Ammonium  (cytosol)
   Genes: none (spontaneous)
Subsystem: Other

1. Nitrate transport, extracellular
   Nitrate [extracellular space] <=> Nitrate [cytosol]
Subsystem: NO3 transport

1. Nucleoside-triphosphatase (ATP), EC 3.6.1.15, 3.6.1.3, 3.6.1.5, 3.6.1.8, 3.6.3.1, 3.6.3.10, 3.6.3.11, 3.6.3.12, 3.6.3.14, 3.6.3.15, 3.6.3.16, 3.6.3.17, 3.6.3.18, 3.6.3.19, 3.6.3.2, 3.6.3.20, 3.6.3.21, 3.6.3.22, 3.6.3.23, 3.6.3.24, 3.6.3.25, 3.6.3.26, 3.6.3.27, 3.6.3.28, 3.6.3.29, 3.6.3.3, 3.6.3.30, 3.6.3.31, 3.6.3.32, 3.6.3.33, 3.6.3.34, 3.6.3.35, 3.6.3.36, 3.6.3.37, 3.6.3.38, 3.6.3.39, 3.6.3.4, 3.6.3.40, 3.6.3.41, 3.6.3.42, 3.6.3.43, 3.6.3.44, 3.6.3.46, 3.6.3.47, 3.6.3.48, 3.6.3.49, 3.6.3.5, 3.6.3.50, 3.6.3.51, 3.6.3.52, 3.6.3.53, 3.6.3.54, 3.6.3.6, 3.6.3.7, 3.6.3.8, 3.6.3.9, 3.6.4.1, 3.6.4.10, 3.6.4.11, 3.6.4.12, 3.6.4.13, 3.6.4.2, 3.6.4.3, 3.6.4.4, 3.6.4.5, 3.6.4.6, 3.6.4.7, 3.6.4.8, 3.6.4.9
   ATP + H2O => ADP + H+ + Phosphate  (cytosol)
   Genes: k141_267_41 or k141_702_46
2. ATP maintenance requirement, EC 3.6.1.15, 3.6.1.3, 3.6.1.5
   ATP + H2O => ADP + H+ + Phosphate  (cytosol)
Subsystem: Biomass and maintenance functions

1. NTRARz
   Nitrate + Reduced thioredoxin => H2O + Nitrite + Oxidized thioredoxin  (cytosol)
   Genes: k141_1254_30
Subsystem: Nitrite metabolism

1. R05611
   All-trans-Heptaprenyl diphosphate + Isopentenyl diphosphate => All-trans-Octaprenyl diphosphate + Diphosphate  (cytosol)
Subsystem: Ubiquinone and other terpenoid-quinone biosynthesis

1. Pyruvate dehydrogenase (lipoamide), EC 1.2.4.1
   H+ + Lipoamide + Pyruvate => S-Acetyldihydrolipoamide + CO2  (cytosol)
   Genes: k141_1254_50
2. Pyruvate dehydrogenase (dihydrolipoamide) reversible, EC 2.3.1.12, 2.3.1.168
   S-Acetyldihydrolipoamide + CoA <=> Acetyl-CoA + Dihydrolipoamide  (cytosol)
Subsystem: Gluconeogenesis

1. Phenethylamine oxidase, EC 1.4.3.21, 1.4.3.22, 1.4.3.4, 1.4.3.6
   H2O + O2 + Phenethylamine => Hydrogen peroxide + Ammonium + Phenylacetaldehyde  (cytosol)
Subsystem: Phenylalanine metabolism

1. PHHL2
   Phosphonoacetaldehyde + H2O + H+ + NAD+ => NADH + Phosphonoacetate  (cytosol)
   Genes: k141_1042_104
2. PHHL
   H2O + Phosphonoacetate <=> Acetate + 3 H+ + Phosphate  (cytosol)
Subsystem: Phosphonate and phosphate metabolism

1. Phosphopantothenate-cysteine ligase, EC 6.3.2.5
   D-4'-Phosphopantothenate + CTP + L-Cysteine => N-((R)-4-Phosphopantothenoyl)-L-cysteine + CDP + H+ + Phosphate  (cytosol)
   Genes: k141_1343_31
Subsystem: Vitamins and Cofactor Biosynthesis

1. 4'-Phosphopantothenate:L-cysteine ligase, EC 6.3.2.5
   D-4'-Phosphopantothenate + ATP + L-Cysteine => N-((R)-4-Phosphopantothenoyl)-L-cysteine + AMP + H+ + Diphosphate  (cytosol)
   Genes: k141_1343_31
Subsystem: CoA Biosynthesis

1. Pseudouridylate synthase
   Alpha-D-Ribose 5-phosphate + Uracil => H2O + Pseudouridine 5 phosphate  (cytosol)
   Genes: k141_1380_2 or k141_701_40
Subsystem: Translation

1. D-sorbitol transport via PEP:Pyr PTS
   Phosphoenolpyruvate [cytosol] + D-Sorbitol [extracellular space] => Pyruvate [cytosol] + D-Sorbitol 6-phosphate [cytosol]
   Genes: k141_463_19
2. TGTpts
   Phosphoenolpyruvate [cytosol] + Tagatose [extracellular space] => Pyruvate [cytosol] + D-Tagatose 6-phosphate [cytosol]
Subsystem: PEP-dependent transporter

1. Sucrose phosphate synthase, EC 2.4.1.14
   D-Fructose 6-phosphate + UDPglucose => H+ + Sucrose 6-phosphate + UDP  (cytosol)
   Genes: k141_984_52
Subsystem: Glycogen and sucrose metabolism

1. Succinate:fumarate antiporter
   Fumarate [extracellular space] + Succinate [cytosol] <=> Fumarate [cytosol] + Succinate [extracellular space]
   Genes: k141_609_1
Subsystem: FUM transport

1. UDP-N-acetyl-D-glucosamine 2-epimerase (Hydrolysis), EC 3.2.1.183, 5.1.3.14, 5.1.3.7
   H2O + UDP-N-acetyl-D-glucosamine <=> N-Acetyl-D-mannosamine + H+ + UDP  (cytosol)
   Genes: k141_1195_7 or k141_428_1 or k141_63_1 or k141_753_6
2. UDP-N-acetylglucosamine 4-epimerase, EC 5.1.3.2, 5.1.3.7
   UDP-N-acetyl-D-glucosamine <=> UDP-N-acetyl-D-galactosamine  (cytosol)
   Genes: k141_428_1 or k141_701_80
Subsystem: Aminosugar metabolism

1. UDP-N-acetylglucosamine 1-carboxyvinyltransferase
   Phosphoenolpyruvate + UDP-N-acetyl-D-glucosamine => Phosphate + UDP-N-acetyl-3-O-(1-carboxyvinyl)-D-glucosamine  (cytosol)
   Genes: k141_702_17
2. UDP-N-acetylglucosamine-N-acetylmuramyl-(pentapeptide)pyrophosphoryl-undecaprenol N-acetylglucosamine transferase
   Undecaprenyl-diphospho-N-acetylmuramoyl-L-alanyl-gamma-D-glutamyl-L-lysyl-D-alanyl-D-alanine + UDP-N-acetyl-D-glucosamine <=> Undecaprenyl-diphospho-N-acetylmuramoyl-(N-acetylglucosamine)-L-alanyl-gamma-D-glutamyl-L-lysyl-D-alanyl-D-alanine + UDP + H+  (cytosol)
   Genes: k141_1042_60
Subsystem: Cell Wall/Membrane/Envelope Metabolism

1. UDP-N-acetylglucosamine-N-acetylmuramyl-(pentapeptide)pyrophosphoryl-undecaprenol N-acetylglucosamine transferase, EC 2.4.1.227
   Undecaprenyl-diphospho-N-acetylmuramoyl-L-alanyl-gamma-D-glutamyl-L-lysyl-D-alanyl-D-alanine + UDP-N-acetyl-D-glucosamine => H+ + Undecaprenyl-diphospho-N-acetylmuramoyl-(N-acetylglucosamine)-L-alanyl-gamma-D-glutamyl-L-lysyl-D-alanyl-D-alanine + UDP  (cytosol)
   Genes: k141_1042_60
Subsystem: Peptidoglycan Metabolism